B. adolescentis H1 (complicatedZ/CGP): Thiamine metabolism
Organism: an organism or community that the file does not name
7 reactions and 7 genes.
The model file names no subsystems; reactions are grouped by the subsystem or pathway that their identifiers have in BiGG, VMH, KEGG or MetaCyc, so a group may be only a fragment of its pathway.

reaction | equation | compartment | EC | gene rule | PMID
ATP:thiamine diphosphotransferase | ATP + Thiamin -> AMP + TPP + H+ | cytosol | 2.7.6.2 | AAJKHIPM_01381 | -
Thiamin hydrolase | H2O + Thiamin -> H+ + Toxopyrimidine + 4-Methyl-5--2-hydroxyethyl-thiazole | cytosol | 3.5.99.2 | AAJKHIPM_01259 or AAJKHIPM_00014 | -
ATP:4-amino-5-hydroxymethyl-2-methylpyrimidine 5-phosphotransferase | ATP + Toxopyrimidine -> ADP + H+ + 4-Amino-5-phosphomethyl-2-methylpyrimidine | cytosol | 2.7.1.49 | AAJKHIPM_01475 | -
ATP:4-amino-2-methyl-5-phosphomethylpyrimidine phosphotransferase | ATP + H+ + 4-Amino-5-phosphomethyl-2-methylpyrimidine -> ADP + 4-Amino-2-methyl-5-diphosphomethylpyrimidine | cytosol | 2.7.4.7 | AAJKHIPM_01475 | -
thiC (gene name) | S-Adenosyl-L-methionine + AIR <-> Formate + L-Methionine + H+ + CO + 4-Amino-5-phosphomethyl-2-methylpyrimidine + 5'-Deoxyadenosine | cytosol | 4.1.99.17 | AAJKHIPM_01474 | -
ATP:4-methyl-5-(2-hydroxyethyl)-thiazole 2-phosphotransferase | ATP + 4-Methyl-5--2-hydroxyethyl-thiazole -> ADP + H+ + 4-Methyl-5--2-phosphoethyl-thiazole | cytosol | 2.7.1.50 | AAJKHIPM_01473 | -
1-Deoxy-D-xylulose-5-phosphate pyruvate-lyase (carboxylating) | Pyruvate + H+ + Glyceraldehyde3-phosphate -> CO2 + 1-deoxy-D-xylulose5-phosphate | cytosol | 2.2.1.7 | AAJKHIPM_00611 | -

Genes: AAJKHIPM_01475, AAJKHIPM_01381, AAJKHIPM_01259, AAJKHIPM_00014, AAJKHIPM_00611, AAJKHIPM_01473, AAJKHIPM_01474